One subsystem of bin1.mdl (vicru93/Community-scale-metabolic-modelling-in-AD), a genome-scale metabolic model of an organism or community that the file does not name: 10 reactions and 12 genes.
The model file names no subsystems; reactions are grouped by the subsystem or pathway that their identifiers have in BiGG, VMH, KEGG or MetaCyc, so a group may be only a fragment of its pathway.

- UTP + D-Tagatose 6-phosphate -> UDP + H+ + D-Tagatose 1,6-biphosphate in the cytosol. UTP:D-Tagatose 6-phosphate 1-phosphotransferase (EC 2.7.1.11), encoded by bin1_IDBA_re-assembly_contigs.fa_assembly.RAST.CDS.515 and bin1_IDBA_re-assembly_contigs.fa_assembly.RAST.CDS.515_mRNA. KEGG R03238; MetaNetX MNXR108040.
- ATP + D-Tagatose 6-phosphate <-> ADP + H+ + D-Tagatose 1,6-biphosphate in the cytosol. ATP:D-tagatose-6-phosphate 1-phosphotransferase (EC 2.7.1.11, 2.7.1.144, 2.7.1.56), encoded by (bin1_IDBA_re-assembly_contigs.fa_assembly.RAST.CDS.515 and bin1_IDBA_re-assembly_contigs.fa_assembly.RAST.CDS.515_mRNA) or (bin1_IDBA_re-assembly_contigs.fa_assembly.RAST.CDS.727_mRNA and bin1_IDBA_re-assembly_contigs.fa_assembly.RAST.CDS.727). Rhea 12421, 12423; KEGG R03236; MetaNetX MNXR102509.
- ITP + D-Tagatose 6-phosphate <-> H+ + IDP + D-Tagatose 1,6-biphosphate in the cytosol. ITP:D-Tagatose 6-phosphate 1-phosphotransferase (EC 2.7.1.11), encoded by bin1_IDBA_re-assembly_contigs.fa_assembly.RAST.CDS.515 and bin1_IDBA_re-assembly_contigs.fa_assembly.RAST.CDS.515_mRNA. KEGG R03239; MetaNetX MNXR108041.
- D-Tagatose 1,6-biphosphate <-> Glycerone-phosphate + Glyceraldehyde3-phosphate in the cytosol. D-tagatose 1,6-bisphosphate D-glyceraldehyde-3-phosphate-lyase (glycerone-phosphate-forming) (EC 4.1.2.40), encoded by bin1_IDBA_re-assembly_contigs.fa_assembly.RAST.CDS.726_mRNA and bin1_IDBA_re-assembly_contigs.fa_assembly.RAST.CDS.726. Rhea 22951, 22949; KEGG R01069; MetaNetX MNXR104798.
- CTP + D-Tagatose 6-phosphate -> H+ + CDP + D-Tagatose 1,6-biphosphate in the cytosol. CTP:D-Tagatose 6-phosphate 1-phosphotransferase (EC 2.7.1.11), encoded by bin1_IDBA_re-assembly_contigs.fa_assembly.RAST.CDS.515 and bin1_IDBA_re-assembly_contigs.fa_assembly.RAST.CDS.515_mRNA. KEGG R03237; MetaNetX MNXR108039.
- H2O + Stachyose <-> D-Fructose + Manninotriose in the cytosol. Stachyose fructohydrolase (EC 3.2.1.26), encoded by bin1_IDBA_re-assembly_contigs.fa_assembly.RAST.CDS.1083 and bin1_IDBA_re-assembly_contigs.fa_assembly.RAST.CDS.1083_mRNA. KEGG R06101, R03635; MetaNetX MNXR139210.
- UDP-glucose <-> UDP-galactose in the cytosol. UDPglucose 4-epimerase (EC 5.1.3.2), encoded by bin1_IDBA_re-assembly_contigs.fa_assembly.RAST.CDS.1690_mRNA and bin1_IDBA_re-assembly_contigs.fa_assembly.RAST.CDS.1690. Rhea 22171; KEGG R00291; MetaNetX MNXR105057, MNXR138907.
- H2O + Sucrose -> D-Glucose + D-Fructose in the cytosol. sucrose glucohydrolase (EC 3.2.1.10, 3.2.1.48, 3.2.1.20), encoded by bin1_IDBA_re-assembly_contigs.fa_assembly.RAST.CDS.1083 and bin1_IDBA_re-assembly_contigs.fa_assembly.RAST.CDS.1083_mRNA. KEGG R00801, R06087; MetaNetX MNXR138841.
- H2O + N-Acetyl-D-galactosamine 6-phosphate <-> Acetate + D-Galactosamine 6-phosphate in the cytosol. N-Acetyl-D-galactosamine 6-phosphate amidohydrolase (EC 3.5.1.25), encoded by bin1_IDBA_re-assembly_contigs.fa_assembly.RAST.CDS.734 and bin1_IDBA_re-assembly_contigs.fa_assembly.RAST.CDS.734_mRNA. Rhea 18150, 18152; KEGG R05168; MetaNetX MNXR109369.
- H2O + Melitose -> D-Fructose + Melibiose in the cytosol. Raffinose fructohydrolase (EC 3.2.1.26), encoded by bin1_IDBA_re-assembly_contigs.fa_assembly.RAST.CDS.1083 and bin1_IDBA_re-assembly_contigs.fa_assembly.RAST.CDS.1083_mRNA. KEGG R06100, R02410; MetaNetX MNXR139103.

Genes: bin1_IDBA_re-assembly_contigs.fa_assembly.RAST.CDS.515, bin1_IDBA_re-assembly_contigs.fa_assembly.RAST.CDS.515_mRNA, bin1_IDBA_re-assembly_contigs.fa_assembly.RAST.CDS.1083, bin1_IDBA_re-assembly_contigs.fa_assembly.RAST.CDS.1083_mRNA, bin1_IDBA_re-assembly_contigs.fa_assembly.RAST.CDS.727_mRNA, bin1_IDBA_re-assembly_contigs.fa_assembly.RAST.CDS.727, bin1_IDBA_re-assembly_contigs.fa_assembly.RAST.CDS.1690_mRNA, bin1_IDBA_re-assembly_contigs.fa_assembly.RAST.CDS.1690, bin1_IDBA_re-assembly_contigs.fa_assembly.RAST.CDS.726_mRNA, bin1_IDBA_re-assembly_contigs.fa_assembly.RAST.CDS.726, bin1_IDBA_re-assembly_contigs.fa_assembly.RAST.CDS.734, bin1_IDBA_re-assembly_contigs.fa_assembly.RAST.CDS.734_mRNA

Subsystem: Galactose metabolism